One subsystem of RECON1 (zakandrewking/Theseus), a genome-scale metabolic model of Homo sapiens: 50 reactions.

1. R group coenzyme a ligase
   R total + CoA <-> R total Coenzyme A  (cytosol)

2. R group to palmitate conversion
   R total Coenzyme A <-> Palmitoyl-CoA (n-C16:0CoA)  (cytosol)

3. R group artificial flux
   Palmitoyl-CoA (n-C16:0CoA) -> R group 1 Coenzyme A homo sapiens  (cytosol)

4. R total flux
   R group 1 Coenzyme A homo sapiens -> R total Coenzyme A  (cytosol)

5. R total flux 3 position
   R group 1 Coenzyme A homo sapiens + R group 2 Coenzyme A homo sapiens -> 2 R total 3 Coenzyme A  (cytosol)

6. R group coenzyme a ligase
   R total 3 position + CoA <-> R total 3 Coenzyme A  (cytosol)

7. R group to palmitate conversion
   R total 3 Coenzyme A <-> Palmitoyl-CoA (n-C16:0CoA)  (cytosol)

8. R group to palmitate conversion
   R total 2 coenzyme A <-> Palmitoyl-CoA (n-C16:0CoA)  (cytosol)

9. R group coenzyme a ligase
   R total 2 position + CoA <-> R total 2 coenzyme A  (cytosol)

10. R group artificial flux (C16:1)
   Hexadecenoyl-CoA (n-C16:1CoA) [cytosol] + FADH2 [mitochondrion] -> R group 1 Coenzyme A homo sapiens [cytosol] + FAD [mitochondrion]

11. R group artificial flux
   Tetradecanoyl-CoA (n-C14:0CoA) -> 0.875 R group 1 Coenzyme A homo sapiens  (cytosol)

12. R group artificial flux (C18:3, n-3)
   alpha-Linolenoyl-CoA [cytosol] + 2 FADH2 [mitochondrion] + H+ [mitochondrion] + NADPH [mitochondrion] -> 1.125 R group 2 Coenzyme A homo sapiens [cytosol] + 2 FAD [mitochondrion] + NADP+ [mitochondrion]

13. R total flux
   R group 2 Coenzyme A homo sapiens -> R total Coenzyme A  (cytosol)

14. R total flux 2 position
   R group 2 Coenzyme A homo sapiens + R group 4 Coenzyme A homo sapiens -> 2 R total 2 coenzyme A  (cytosol)

15. R group artificial flux
   gamma-linolenoyl-CoA [cytosol] + 2 FADH2 [mitochondrion] + H+ [mitochondrion] + NADPH [mitochondrion] -> 1.125 R group 2 Coenzyme A homo sapiens [cytosol] + 2 FAD [mitochondrion] + NADP+ [mitochondrion]

16. R group artificial flux
   stearidonyl coenzyme A [cytosol] + 2 FADH2 [mitochondrion] + 2 H+ [mitochondrion] + 2 NADPH [mitochondrion] -> 1.125 R group 2 Coenzyme A homo sapiens [cytosol] + 2 FAD [mitochondrion] + 2 NADP+ [mitochondrion]

17. R group artificial flux
   dihomo-gamma-linolenyl coenzyme A [cytosol] + 2 FADH2 [mitochondrion] + H+ [mitochondrion] + NADPH [mitochondrion] -> 1.25 R group 2 Coenzyme A homo sapiens [cytosol] + 2 FAD [mitochondrion] + NADP+ [mitochondrion]

18. R group artificial flux
   C20:4-CoA [cytosol] + 2 FADH2 [mitochondrion] + 2 H+ [mitochondrion] + 2 NADPH [mitochondrion] -> 1.25 R group 2 Coenzyme A homo sapiens [cytosol] + 2 FAD [mitochondrion] + 2 NADP+ [mitochondrion]

19. R group artificial flux
   arachidyl coenzyme A -> 1.25 R group 2 Coenzyme A homo sapiens  (cytosol)

20. R group artificial flux
   timnodonyl coenzyme A [cytosol] + 3 FADH2 [mitochondrion] + 2 H+ [mitochondrion] + 2 NADPH [mitochondrion] -> 1.25 R group 2 Coenzyme A homo sapiens [cytosol] + 3 FAD [mitochondrion] + 2 NADP+ [mitochondrion]

21. R group artificial flux
   adrenyl coenzyme A [cytosol] + 2 FADH2 [mitochondrion] + 2 H+ [mitochondrion] + 2 NADPH [mitochondrion] -> 1.375 R group 2 Coenzyme A homo sapiens [cytosol] + 2 FAD [mitochondrion] + 2 NADP+ [mitochondrion]

22. R group artificial flux
   linoleic coenzyme A [cytosol] + FADH2 [mitochondrion] + H+ [mitochondrion] + NADPH [mitochondrion] -> 1.125 R group 2 Coenzyme A homo sapiens [cytosol] + FAD [mitochondrion] + NADP+ [mitochondrion]

23. R group artificial flux
   clupanodonyl CoA [cytosol] + 3 FADH2 [mitochondrion] + 2 H+ [mitochondrion] + 2 NADPH [mitochondrion] -> 1.375 R group 2 Coenzyme A homo sapiens [cytosol] + 3 FAD [mitochondrion] + 2 NADP+ [mitochondrion]

24. R group artificial flux
   docosa-4,7,10,13,16-pentaenoyl coenzyme A [cytosol] + 3 FADH2 [mitochondrion] + 2 H+ [mitochondrion] + 2 NADPH [mitochondrion] -> 1.375 R group 2 Coenzyme A homo sapiens [cytosol] + 3 FAD [mitochondrion] + 2 NADP+ [mitochondrion]

25. R group artificial flux
   cervonyl coenzyme A [cytosol] + 3 FADH2 [mitochondrion] + 3 H+ [mitochondrion] + 3 NADPH [mitochondrion] -> 1.375 R group 2 Coenzyme A homo sapiens [cytosol] + 3 FAD [mitochondrion] + 3 NADP+ [mitochondrion]

26. R group artificial flux
   Stearoyl-CoA (n-C18:0CoA) -> 1.125 R group 3 Coenzyme A homo sapiens  (cytosol)

27. R total flux
   R group 3 Coenzyme A homo sapiens -> R total Coenzyme A  (cytosol)

28. R group artificial flux
   Octadecenoyl-CoA (n-C18:1CoA) [cytosol] + FADH2 [mitochondrion] -> 1.125 R group 3 Coenzyme A homo sapiens [cytosol] + FAD [mitochondrion]

29. R group artificial flux
   vaccenyl coenzyme A [cytosol] + FADH2 [mitochondrion] -> 1.125 R group 3 Coenzyme A homo sapiens [cytosol] + FAD [mitochondrion]

30. R group artificial flux
   linoelaidyl coenzyme A [cytosol] + 2 FADH2 [mitochondrion] -> 1.125 R group 3 Coenzyme A homo sapiens [cytosol] + 2 FAD [mitochondrion]

31. R group artificial flux
   Hexadecenoyl-CoA (n-C16:1CoA) [cytosol] + FADH2 [mitochondrion] -> R group 4 Coenzyme A homo sapiens [cytosol] + FAD [mitochondrion]

32. R total flux
   R group 4 Coenzyme A homo sapiens -> R total Coenzyme A  (cytosol)

33. R group artificial flux
   Octadecenoyl-CoA (n-C18:1CoA) [cytosol] + FADH2 [mitochondrion] -> 1.125 R group 4 Coenzyme A homo sapiens [cytosol] + FAD [mitochondrion]

34. R group artificial flux
   vaccenyl coenzyme A [cytosol] + FADH2 [mitochondrion] -> 1.125 R group 4 Coenzyme A homo sapiens [cytosol] + FAD [mitochondrion]

35. R group artificial flux
   linoelaidyl coenzyme A [cytosol] + 2 FADH2 [mitochondrion] -> 1.125 R group 4 Coenzyme A homo sapiens [cytosol] + 2 FAD [mitochondrion]

36. R group artificial flux
   nervonyl coenzyme A [cytosol] + FADH2 [mitochondrion] -> 1.5 R group 4 Coenzyme A homo sapiens [cytosol] + FAD [mitochondrion]

37. R group artificial flux
   trans-Octadec-2-enoyl-CoA [cytosol] + FADH2 [mitochondrion] -> 1.125 R group 4 Coenzyme A homo sapiens [cytosol] + FAD [mitochondrion]

38. R group artificial flux
   lignocericyl coenzyme A -> 1.5 R group 5 Coenzyme A homo sapiens  (cytosol)

39. R total flux
   R group 5 Coenzyme A homo sapiens -> R total Coenzyme A  (cytosol)

40. R group artificial flux
   Hexacosanoyl-CoA (n-C26:0CoA) -> 1.625 R group 5 Coenzyme A homo sapiens  (cytosol)

41. R group artificial flux
   eicosatetranoyl coenzyme A [cytosol] + 2 FADH2 [mitochondrion] + 2 H+ [mitochondrion] + 2 NADPH [mitochondrion] -> 1.25 R group 5 Coenzyme A homo sapiens [cytosol] + 2 FAD [mitochondrion] + 2 NADP+ [mitochondrion]

42. R group artificial flux
   tetracosapentaenoyl coenzyme A, n-6 [cytosol] + 3 FADH2 [mitochondrion] + 2 H+ [mitochondrion] + 2 NADPH [mitochondrion] -> 1.5 R group 5 Coenzyme A homo sapiens [cytosol] + 3 FAD [mitochondrion] + 2 NADP+ [mitochondrion]

43. R group artificial flux
   tetracosapentaenoyl coenzyme A, n-3 [cytosol] + 3 FADH2 [mitochondrion] + 2 H+ [mitochondrion] + 2 NADPH [mitochondrion] -> 1.5 R group 5 Coenzyme A homo sapiens [cytosol] + 3 FAD [mitochondrion] + 2 NADP+ [mitochondrion]

44. R group artificial flux
   tetracosatetraenoyl coenzyme A [cytosol] + 2 FADH2 [mitochondrion] + 2 H+ [mitochondrion] + 2 NADPH [mitochondrion] -> 1.5 R group 5 Coenzyme A homo sapiens [cytosol] + 2 FAD [mitochondrion] + 2 NADP+ [mitochondrion]

45. R group artificial flux
   tetracosahexaenoyl coenzyme A [cytosol] + 3 FADH2 [mitochondrion] + 3 H+ [mitochondrion] + 3 NADPH [mitochondrion] -> 1.5 R group 5 Coenzyme A homo sapiens [cytosol] + 3 FAD [mitochondrion] + 3 NADP+ [mitochondrion]

46. R group artificial flux
   trans-Hexadec-2-enoyl-CoA [cytosol] + FADH2 [mitochondrion] -> R group 6 Coenzyme A homo sapiens [cytosol] + FAD [mitochondrion]

47. R total flux
   R group 6 Coenzyme A homo sapiens -> R total Coenzyme A  (cytosol)

48. R group to palmitate conversion
   R total Coenzyme A <-> Palmitoyl-CoA (n-C16:0CoA)  (mitochondrion)

49. R group to palmitate conversion
   R total 2 coenzyme A <-> Palmitoyl-CoA (n-C16:0CoA)  (mitochondrion)

50. R group to palmitate conversion
   R total 3 Coenzyme A <-> Palmitoyl-CoA (n-C16:0CoA)  (mitochondrion)

Subsystem: R Group Synthesis